Starch and sucrose metabolism in Klebsiella pneumoniae subsp pneumoniae KPNIH20
Subsystem of AGORA2 Klebsiella pneumoniae subsp pneumoniae KPNIH20, a genome-scale metabolic model of Klebsiella pneumoniae subsp pneumoniae KPNIH20, version 2.01. It holds 26 reactions and 35 genes.
Reactions are grouped by the subsystem they have in other AGORA2 strains.

1. 1,4-beta-D-Glucan glucohydrolase (BGLA), EC 3.2.1.21
   cellobiose + H2O => 2 D-glucose  (cytoplasm)
   Genes: WP_004151964.1 or WP_002912825.1 or KPNIH20_RS11355 or KPNIH20_RS19430 or KPNIH20_RS18055 or KPNIH20_RS0128905

2. beta-glucosidase (methyl-alpha-D-glucoside) (MADGBG), EC 3.2.1.21
   H2O + alpha-Methyl-D-glucoside <=> D-glucose + methanol  (cytoplasm)
   Genes: KPNIH20_RS11355 or WP_004151964.1 or WP_002912825.1 or KPNIH20_RS19430 or KPNIH20_RS18055

3. beta-glucosidase (MBDGBG), EC 3.2.1.21
   H2O + beta-Methylglucoside <=> D-glucose + methanol  (cytoplasm)
   Genes: WP_004151964.1 or WP_002912825.1 or KPNIH20_RS11355 or KPNIH20_RS18055 or KPNIH20_RS19430

4. Sucrose:sucrose 1F-beta-D-fructosyltransferase (S1FBFRCTSLT)
   2 Sucrose <=> 1F-beta-D-Fructosylsucrose + D-glucose  (cytoplasm)
   Genes: KPNIH20_RS05755 or WP_002898217.1

5. beta-glucoside kinase, cellobiose kinase (CELLBK)
   ATP + cellobiose => 6-Phospho-beta-D-glucosyl-(1,4)-D-glucose + ADP + H+  (cytoplasm)
   Genes: WP_004150819.1 or KPNIH20_RS15675

6. beta-fructofuranosidase (FFSD), EC 3.2.1.26
   H2O + Sucrose 6-phosphate => D-Fructose + D-Glucose 6-phosphate  (cytoplasm)

7. alpha,alpha-trehalose-phosphate synthase (UDP-forming) (TRE6PS), EC 2.4.1.15
   D-Glucose 6-phosphate + UDPglucose => H+ + alpha,alpha-Trehalose 6-phosphate + UDP  (cytoplasm)
   Genes: KPNIH20_RS16325

8. trehalose-6-phosphate hydrolase (TRE6PH), EC 3.2.1.93
   H2O + alpha,alpha-Trehalose 6-phosphate => D-Glucose 6-phosphate + D-glucose  (cytoplasm)
   Genes: KPNIH20_RS11205

9. trehalose-phosphatase (TRE6PP), EC 3.1.3.12
   H2O + alpha,alpha-Trehalose 6-phosphate => phosphate + Trehalose  (cytoplasm)
   Genes: KPNIH20_RS16320

10. maltose trehalose isomerase (MTI), EC 5.4.99.16
   Trehalose <=> Maltose  (cytoplasm)
   Genes: KPNIH20_RS11970

11. Amylomaltase (maltotriose) (AMALT1), EC 2.4.1.25
   Maltose + maltotriose => D-glucose + Maltotetraose  (cytoplasm)
   Genes: KPNIH20_RS17490

12. Amylomaltase (maltotetraose) (AMALT2), EC 2.4.1.25
   Maltose + Maltotetraose => D-glucose + maltopentaose  (cytoplasm)
   Genes: KPNIH20_RS17490

13. Amylomaltase (maltopentaose) (AMALT3), EC 2.4.1.25
   Maltose + maltopentaose => D-glucose + Maltohexaose  (cytoplasm)
   Genes: KPNIH20_RS17490

14. Amylomaltase (maltohexaose) (AMALT4), EC 2.4.1.25
   Maltose + Maltohexaose => D-glucose + maltoheptaose  (cytoplasm)
   Genes: KPNIH20_RS17490

15. Maltodextrin phosphorylase (maltoheptaose) (MLTP3), EC 2.4.1.1
   maltoheptaose + phosphate <=> D-Glucose 1-phosphate + Maltohexaose  (cytoplasm)
   Genes: WP_004151407.1 or KPNIH20_RS17485

16. 3 phospho D glyceroyl phosphate alpha D glucose 1 phosphate 6 phosphotransferase (G16BPSi)
   3-Phospho-D-glyceroyl phosphate + D-Glucose 1-phosphate => 3-Phospho-D-glycerate + Alpha-D-Glucose 1,6-bisphosphate  (cytoplasm)
   Genes: KPNIH20_RS09310 or KPNIH20_RS09460

17. D Glucose 1 phosphate D glucose 1 phosphate 6 phosphotransferase irreversible (G1PPTi)
   2 D-Glucose 1-phosphate + H+ => Alpha-D-Glucose 1,6-bisphosphate + D-glucose  (cytoplasm)
   Genes: WP_002921921.1

18. Maltodextrin phosphorylase (maltopentaose) (MLTP1), EC 2.4.1.1
   maltopentaose + phosphate <=> D-Glucose 1-phosphate + Maltotetraose  (cytoplasm)
   Genes: KPNIH20_RS17485 or WP_004151407.1

19. Maltodextrin phosphorylase (maltohexaose) (MLTP2), EC 2.4.1.1
   Maltohexaose + phosphate <=> D-Glucose 1-phosphate + maltopentaose  (cytoplasm)
   Genes: KPNIH20_RS17485 or WP_004151407.1

20. Alpha-Glucosidase (MALT), EC 3.2.1.20
   H2O + Maltose => 2 D-glucose  (cytoplasm)
   Genes: WP_002895882.1 or KPNIH20_RS25530 or KPNIH20_RS23155 or WP_002890351.1

21. maltose O-acetyltransferase (MALTATr), EC 2.3.1.79
   Acetyl-CoA + Maltose <=> Acetyl-maltose + CoA  (cytoplasm)
   Genes: WP_002892030.1 or KPNIH20_RS23635

22. Alpha, Alpha-Trehalase (TREH), EC 3.2.1.28
   H2O + Trehalose => 2 D-glucose  (cytoplasm)
   Genes: KPNIH20_RS16750 or KPNIH20_RS17075

23. glycogen synthase (ADPGlc) (GLCS1), EC 2.4.1.21
   ADP alpha-D-glucoside(2-) => ADP + Glycogen + H+  (cytoplasm)
   Genes: KPNIH20_RS17440

24. glycogen phosphorylase (GLCP)
   Glycogen + phosphate => D-Glucose 1-phosphate  (cytoplasm)
   Genes: WP_004151407.1 or KPNIH20_RS17485 or WP_002920561.1 or KPNIH20_RS17445

25. maltose-6-phosphate hydrolase (MALT6PH), EC 3.2.1.122
   H2O + Maltose 6-phosphate => D-Glucose 6-phosphate + D-glucose  (cytoplasm)
   Genes: KPNIH20_RS12295 or KPNIH20_RS14940 or KPNIH20_RS14595

26. UDPglucose Pyrophosphohydrolase (UDPGP), EC 3.6.1.45, 3.6.1.8, 3.6.1.9
   H2O + UDPglucose => D-Glucose 1-phosphate + 2 H+ + UMP  (cytoplasm)
   Genes: KPNIH20_RS23740

Genes: KPNIH20_RS17490, WP_004151964.1, WP_002912825.1, KPNIH20_RS11355, KPNIH20_RS19430, KPNIH20_RS18055, KPNIH20_RS0128905, WP_004150819.1, KPNIH20_RS15675, KPNIH20_RS09310, KPNIH20_RS09460, WP_002921921.1, WP_004151407.1, KPNIH20_RS17485, WP_002920561.1, KPNIH20_RS17445, KPNIH20_RS17440, WP_002895882.1, KPNIH20_RS25530, KPNIH20_RS23155, WP_002890351.1, KPNIH20_RS12295, KPNIH20_RS14940, KPNIH20_RS14595, WP_002892030.1, KPNIH20_RS23635, KPNIH20_RS11970, KPNIH20_RS05755, WP_002898217.1, KPNIH20_RS11205, KPNIH20_RS16320, KPNIH20_RS16325, KPNIH20_RS16750, KPNIH20_RS17075, KPNIH20_RS23740